P3_A11 (Mvgnu/glyclact): Reactions with no subsystem
Organism: an organism or community that the file does not name
20 reactions and 16 genes.

1. Acyl-CoA dehydrogenase (decanoyl-CoA) (ACOAD4), EC 1.3.99.3
   Decanoyl-CoA (n-C10:0CoA) + NAD+ => Trans-Dec-2-enoyl-CoA + H+ + NADH  (cytosol)
   Genes: BMIGEFGA_03008

2. Acyl-CoA dehydrogenase (dodecanoyl-CoA) (ACOAD5)
   Dodecanoyl-CoA (n-C12:0CoA) + NAD+ => Trans-Dodec-2-enoyl-CoA + H+ + NADH  (cytosol)
   Genes: BMIGEFGA_03008

3. Phosphoadenylyl selenate reductase  thioredoxin (ADSELR)
   3'-Phosphoadenylylselenate + Reduced thioredoxin => 2 H+ + Adenosine 3',5'-bisphosphate + Selenite + Oxidized thioredoxin  (cytosol)
   Genes: BMIGEFGA_02574 or BMIGEFGA_02797

4. AMP deaminase (AMPD2)
   AMP + H2O => IMP + Ammonia  (cytosol)
   Genes: BMIGEFGA_03500

5. Flavodoxin reductase (NADPH) (FLDR), EC 1.19.1.1
   Flavodoxin (oxidized) - obsolete + H+ + NADPH => Flavodoxin (reduced) - obsolete + NADP+  (cytosol)
   Genes: BMIGEFGA_04055 or (BMIGEFGA_00799 and BMIGEFGA_03759) or (BMIGEFGA_03759 and BMIGEFGA_04055)

6. Fumarate reductase NADH (FRDx)
   Fumarate + H+ + NADH => NAD+ + Succinate  (cytosol)
   Genes: BMIGEFGA_00306

7. Glutaredoxin reductase (GRXR), EC 1.8.4.2
   Glutaredoxin (oxidized) + 2 Reduced glutathione => Glutaredoxin (reduced) + Oxidized glutathione  (cytosol)
   Genes: BMIGEFGA_01342 or BMIGEFGA_01762 or BMIGEFGA_03184 or BMIGEFGA_03906

8. NADH peroxidase (NADHPO), EC 1.11.1.1
   Hydrogen peroxide + H+ + NADH => 2 H2O + NAD+  (cytosol)
   Genes: BMIGEFGA_02680 and BMIGEFGA_02681

9. Phosphonate hydrogenase (periplasm) (PPTHpp)
   H2O + Phosphonate => Hydrogen + Phosphate  (periplasm)
   Genes: BMIGEFGA_02929

10. Aromatic amino acid aminotransferase tyrosine (aratyr1)
   4-Methyl-2-oxopentanoate + L-Tyrosine <=> 3-(4-Hydroxyphenyl)pyruvate + L-Leucine  (cytosol)
   Genes: BMIGEFGA_02007

11. Aromatic amino acid aminotransferase tyrosine (aratyr2)
   (S)-3-Methyl-2-oxopentanoate + L-Tyrosine <=> 3-(4-Hydroxyphenyl)pyruvate + L-Isoleucine  (cytosol)
   Genes: BMIGEFGA_02007

12. Aromatic amino acid aminotransferase tyrosine (aratyr3)
   Phenylpyruvate + L-Tyrosine <=> 3-(4-Hydroxyphenyl)pyruvate + L-Phenylalanine  (cytosol)
   Genes: BMIGEFGA_02007

13. Aromatic amino acid aminotransferase tyrosine (aratyr4)
   Indolepyruvate + L-Tyrosine <=> 3-(4-Hydroxyphenyl)pyruvate + L-Tryptophan  (cytosol)
   Genes: BMIGEFGA_02007

14. Aromatic amino acid aminotransferase phenylalanine (araphe3)
   Indolepyruvate + L-Phenylalanine <=> Phenylpyruvate + L-Tryptophan  (cytosol)
   Genes: BMIGEFGA_02007

15. Aromatic amino acid aminotransferase phenylalanine (araphe1)
   4-Methyl-2-oxopentanoate + L-Phenylalanine <=> L-Leucine + Phenylpyruvate  (cytosol)
   Genes: BMIGEFGA_02007

16. Aromatic amino acid aminotransferase tryptophan (aratry1)
   4-Methyl-2-oxopentanoate + L-Tryptophan <=> Indolepyruvate + L-Leucine  (cytosol)
   Genes: BMIGEFGA_02007

17. Aromatic amino acid aminotransferase tryptophan (aratry2)
   (S)-3-Methyl-2-oxopentanoate + L-Tryptophan <=> L-Isoleucine + Indolepyruvate  (cytosol)
   Genes: BMIGEFGA_02007

18. Aromatic amino acid aminotransferase phenylalanine (araphe2)
   (S)-3-Methyl-2-oxopentanoate + L-Phenylalanine <=> L-Isoleucine + Phenylpyruvate  (cytosol)
   Genes: BMIGEFGA_02007

19. Biomass reaction (Growth)
   0.000223 10-Formyltetrahydrofolate + 0.513689 L-Alanine + 0.000223 S-Adenosyl-L-methionine + 0.295792 L-Arginine + 0.241055 L-Asparagine + 0.241055 L-Aspartate + 54.1248 ATP + 0.005205 Calcium + 0.005205 Chloride + 0.000576 CoA + 0.0001 Co2+ + 0.133508 CTP + 0.000709 Copper + 0.09158 L-Cysteine + 0.026166 DATP + 0.027017 DCTP + 0.027017 DGTP + 0.026166 DTTP + 0.000223 FAD + 0.006715 Fe2+ + 0.007808 Iron (Fe3+) + 0.26316 L-Glutamine + 0.26316 L-Glutamate + 0.612638 Glycine + 0.215096 GTP + 48.6015 H2O + 0.094738 L-Histidine + 0.290529 L-Isoleucine + 0.195193 Potassium + 0.450531 L-Leucine + 0.343161 L-Lysine + 0.153686 L-Methionine + 0.008675 Magnesium + 0.000223 5,10-Methylenetetrahydrofolate + 0.000691 Manganese + 0.0001 Menaquinol 8 + 0.001831 NAD+ + 0.000447 NADP+ + 0.185265 L-Phenylalanine + 0.221055 L-Proline + 0.000223 Pyridoxal 5'-phosphate + 0.000223 Riboflavin C17H20N4O6 + 0.215792 L-Serine + 0.004338 Sulfate + 0.000223 5,6,7,8-Tetrahydrofolate + 0.000223 Thiamine diphosphate + 0.253687 L-Threonine + 0.056843 L-Tryptophan + 0.137896 L-Tyrosine + 0.1 Undecaprenyl-diphospho-N-acetylmuramoyl-(N-acetylglucosamine)-L-ala-D-glu-meso-2,6-diaminopimeloyl-D-ala-D-ala + 0.144104 UTP + 0.423162 L-Valine + 0.000341 Zinc => 53.95 ADP + 53.95 H+ + 53.9457 Phosphate + 0.773903 Diphosphate  (cytosol)

20. L-phenylalanine oxidoreductase (decarboxylating) (PHEOR)
   O2 + L-Phenylalanine => CO2 + H2O + 2 Phenylacetamide  (cytosol)

Genes: BMIGEFGA_03008, BMIGEFGA_02574, BMIGEFGA_02797, BMIGEFGA_03500, BMIGEFGA_04055, BMIGEFGA_00799, BMIGEFGA_03759, BMIGEFGA_00306, BMIGEFGA_01342, BMIGEFGA_01762, BMIGEFGA_03184, BMIGEFGA_03906, BMIGEFGA_02680, BMIGEFGA_02681, BMIGEFGA_02929, BMIGEFGA_02007